One subsystem of 2173.0 (lanl/friendlyNets), a genome-scale metabolic model of Methanobrevibacter smithii: 12 reactions and 11 genes.
The model file names no subsystems; reactions are grouped by the subsystem or pathway that their identifiers have in BiGG, VMH, KEGG or MetaCyc, so a group may be only a fragment of its pathway.

1. Nicotinamide ribonucleotide phosphohydrolase, EC 3.1.3.5
   Nicotinamide ribonucleotide + H2O -> N-Ribosylnicotinamide + Phosphate  (cytosol)
   Genes: BDF82027.1 or BDF82842.1

2. L-aspartate:NAD+ oxidoreductase (deaminating), EC 1.4.1.21
   NAD + L-Aspartate -> NADH + 2 H+ + Iminoaspartate  (cytosol)
   Genes: BDF81602.1

3. glycerone phosphate:iminosuccinate alkyltransferase (cyclizing), EC 2.5.1.72
   Glycerone-phosphate + Iminoaspartate -> Quinolinate + 2 H2O + Phosphate  (cytosol)
   Genes: BDF81574.1

4. Nicotinate-nucleotide:pyrophosphate phosphoribosyltransferase (carboxylating), EC 2.4.2.19
   H+ + PRPP + Quinolinate -> CO2 + PPi + Nicotinate ribonucleotide  (cytosol)
   Genes: BDF81577.1

5. Nicotinate D-ribonucleotide phosphohydrolase, EC 3.1.3.5
   Nicotinate ribonucleotide + H2O -> Nicotinate D-ribonucleoside + Phosphate  (cytosol)
   Genes: BDF82027.1 or BDF82842.1 or BDF82347.1

6. nicotinamide-D-ribonucleotide:diphosphate phospho-alpha-D-ribosyltransferase, EC 2.4.2.12
   PPi + Nicotinamide ribonucleotide <-> Nicotinamide + PRPP  (cytosol)
   Genes: BDF82067.1 or BDF82068.1

7. Nicotinate D-ribonucleotide:diphosphate phosphoribosyltransferase, EC 2.4.2.11
   PRPP + Niacin -> PPi + Nicotinate ribonucleotide  (cytosol)

8. ATP:nicotinamide-nucleotide adenylyltransferase, EC 2.7.7.1, 2.7.7.18
   ATP + Nicotinamide ribonucleotide -> NAD + PPi  (cytosol)
   Genes: BDF81935.1

9. L-aspartate:NADP+ oxidoreductase (deaminating), EC 1.4.1.21
   NADP + L-Aspartate -> NADPH + 2 H+ + Iminoaspartate  (cytosol)
   Genes: BDF81602.1

10. ATP:NAD+ 2'-phosphotransferase, EC 2.7.1.23
   ATP + NAD -> NADP + ADP + H+  (cytosol)
   Genes: BDF82496.1

11. deamido-NAD+:ammonia ligase (AMP-forming), EC 6.3.1.5, 6.3.5.1
   Deamido-NAD + ATP + NH3 -> NAD + PPi + AMP + 2 H+  (cytosol)
   Genes: BDF82795.1

12. NADP+ 2'-phosphohydrolase, EC 3.1.3.-, 3.1.3.2
   H2O + NADP -> NAD + Phosphate  (cytosol)

Genes: BDF81574.1, BDF82027.1, BDF82842.1, BDF82347.1, BDF81602.1, BDF81577.1, BDF82067.1, BDF82068.1, BDF81935.1, BDF82496.1, BDF82795.1

Subsystem: Nicotinate and nicotinamide metabolism